AGORA2 Bacillus cereus HuA4 10: Vitamin B6 metabolism
Organism: Bacillus cereus HuA4 10
10 reactions and 11 genes.

1. Erythrose 4-phosphate dehydrogenase, EC 1.2.1.72
   D-Erythrose 4-phosphate + H2O + NAD+ ⇌ 4-Phospho-D-erythronate + 2 H+ + NADH  (cytosol)
   Genes: 1053206.3.420.peg

2. Erythronate 4-phosphate (4per) dehydrogenase, EC 1.1.1.290
   4-Phospho-D-erythronate + NAD+ ⇌ H+ + NADH + 2-Oxo-3-hydroxy-4-phosphobutanoate  (cytosol)
   Genes: 1053206.3.2345_4.peg

3. O-Phospho-4-hydroxy-L-threonine:2-oxoglutarate aminotransferase, EC 2.6.1.52
   L-glutamate + 2-Oxo-3-hydroxy-4-phosphobutanoate ⇌ 2-Oxoglutarate + O-Phospho-4-hydroxy-L-threonine  (cytosol)
   Genes: 1053206.3.2344.peg

4. 4-Hydroxy-L-threonine synthase, EC 4.2.3.1
   H2O + O-Phospho-4-hydroxy-L-threonine → 4-Hydroxy-L-threonine + phosphate  (cytosol)
   Genes: IGC_RS17595 or WP_002148670.1

5. Pyridoxine biosynthesis glutamine amidotransferase, EC 2.4.2.-
   Glyceraldehyde 3-phosphate + L-glutamine + D-ribulose 5-phosphate(2-) → L-glutamate + 3 H2O + H+ + phosphate + Pyridoxal 5-phosphate  (cytosol)
   Genes: IGC_RS28860 or IGC_RS28855

6. Pyridoxamine Kinase, EC 2.7.1.35
   ATP + Pyridoxamine → ADP + H+ + Pyridoxamine 5-phosphate  (cytosol)
   Genes: IGC_RS17590 or WP_002148669.1

7. Pyridoxamine 5-Phosphate Oxidase, EC 1.4.3.5
   H2O + O2 + Pyridoxamine 5-phosphate → Hydrogen peroxide + Ammonium + Pyridoxal 5-phosphate  (cytosol)
   Genes: IGC_RS04270

8. Pyridoxal Kinase, EC 2.7.1.35
   ATP + Pyridoxal → ADP + H+ + Pyridoxal 5-phosphate  (cytosol)
   Genes: 1053206.3.145_12.peg

9. Pyridoxine Kinase, EC 2.7.1.35
   ATP + Pyridoxine → ADP + H+ + Pyridoxine 5-phosphate  (cytosol)
   Genes: WP_002148669.1 or IGC_RS17590

10. pyridoxine 5-phosphate oxidase (anaerboic, EC 1.4.3.5
   NAD+ + Pyridoxine 5-phosphate → H+ + NADH + Pyridoxal 5-phosphate  (cytosol)